Generated by homology with MetaCyc database (JunGeng/Microbiota-D3): genome-scale metabolic model of Bifidobacterium catenulatum DSM 16992 = JCM 1194 = LMG 11043
File Bifidobacterium_catenulatum_DSM_16992_=_JCM_1194_=_LMG_11043_Metacyc.xml in the GitHub repository JunGeng/Microbiota-D3.
This file was generated using the exportModel function in RAVEN Toolbox 2.0 and OutputSBML in libSBML

The model has 593 reactions, 797 metabolites and 431 genes. Metabolites by compartment: system 797.

Subsystems (reactions, genes):
- Reactions with no subsystem: 219, 171
- palmitate biosynthesis II (bacteria and plants): 27, 2
- mycolate biosynthesis: 17, 1
- heterolactic fermentation: 14, 15
- palmitate biosynthesis I (animals and fungi): 14, 2
- tRNA charging: 14, 14
- Bifidobacterium shunt: 13, 14
- mixed acid fermentation: 10, 8
- gluconeogenesis III: 9, 8
- glycolysis I (from glucose 6-phosphate): 9, 9
- glycolysis III (from glucose): 9, 9
- formaldehyde assimilation III (dihydroxyacetone cycle): 9, 8
- Calvin-Benson-Bassham cycle: 9, 7
- glycolysis II (from fructose 6-phosphate): 8, 8
- UDP-N-acetylmuramoyl-pentapeptide biosynthesis I (meso-diaminopimelate containing): 8, 8
- partial TCA cycle (obligate autotrophs): 8, 9
- L-histidine biosynthesis: 7, 7
- folate transformations II: 7, 6
- gluconeogenesis I: 7, 7
- methylaspartate cycle: 7, 7
- superpathway of glucose and xylose degradation: 6, 8
- N10-formyl-tetrahydrofolate biosynthesis: 6, 5
- Entner-Doudoroff pathway I: 6, 7
- UDP-N-acetylmuramoyl-pentapeptide biosynthesis II (lysine-containing): 6, 6
- glycolysis IV (plant cytosol): 6, 6
- gluconeogenesis II (Methanobacterium thermoautotrophicum): 6, 7
- UDP-N-acetylmuramoyl-pentapeptide biosynthesis III (meso-diaminopimelate containing): 6, 6
- TCA cycle I (prokaryotic): 6, 6
- TCA cycle V (2-oxoglutarate:ferredoxin oxidoreductase): 6, 6
- ethylene biosynthesis V (engineered): 6, 5
- Rubisco shunt: 6, 5
- UDP-N-acetyl-D-glucosamine biosynthesis I: 5, 4
- methylerythritol phosphate pathway I: 5, 4
- inosine-5'-phosphate biosynthesis I: 5, 4
- inosine-5'-phosphate biosynthesis II: 5, 4
- folate transformations I: 5, 4
- formaldehyde assimilation I (serine pathway): 5, 5
- purine nucleobases degradation II (anaerobic): 5, 4
- stachyose degradation: 5, 5
- glycerol degradation to butanol: 5, 5
- sucrose biosynthesis I (from photosynthesis): 5, 6
- flavin biosynthesis I (bacteria and plants): 5, 3
- formaldehyde assimilation II (assimilatory RuMP Cycle): 5, 4
- glycolysis V (Pyrococcus): 5, 6
- superpathway of pyrimidine deoxyribonucleotides de novo biosynthesis (E. coli): 5, 4
- L-lysine biosynthesis I: 5, 6
- L-lysine biosynthesis II: 5, 6
- L-lysine biosynthesis III: 5, 6
- L-lysine biosynthesis VI: 5, 6
- L-glutamine biosynthesis III: 5, 4
- TCA cycle II (plants and fungi): 5, 5
- TCA cycle III (animals): 5, 5
- TCA cycle IV (2-oxoglutarate decarboxylase): 5, 4
- TCA cycle VII (acetate-producers): 5, 4
- L-arginine biosynthesis II (acetyl cycle): 5, 6
- reductive TCA cycle I: 5, 5
- anhydromuropeptides recycling I: 5, 4
- UDP-N-acetyl-D-glucosamine biosynthesis II: 4, 4
- methylerythritol phosphate pathway II: 4, 3
- adenosine nucleotides degradation I: 4, 3
- inosine-5'-phosphate biosynthesis III: 4, 4
- 5-aminoimidazole ribonucleotide biosynthesis II: 4, 4
- superpathway of 5-aminoimidazole ribonucleotide biosynthesis: 4, 4
- L-citrulline biosynthesis: 4, 4
- L-proline biosynthesis III: 4, 4
- sucrose biosynthesis II: 4, 4
- mycolyl-arabinogalactan-peptidoglycan complex biosynthesis: 4, 4
- reductive acetyl coenzyme A pathway I (homoacetogenic bacteria): 4, 3
- L-tryptophan biosynthesis: 4, 4
- UMP biosynthesis I: 4, 5
- UMP biosynthesis III: 4, 6
- L-cysteine biosynthesis VI (from L-methionine): 4, 4
- TCA cycle VIII (helicobacter): 4, 3
- L-arginine biosynthesis I (via L-ornithine): 4, 5
- L-arginine biosynthesis III (via N-acetyl-L-citrulline): 4, 5
- L-arginine biosynthesis IV (archaebacteria): 4, 5
- acetylene degradation: 4, 3
- ethanolamine utilization: 4, 3
- superpathway of fermentation (Chlamydomonas reinhardtii): 4, 3
- anaerobic energy metabolism (invertebrates, cytosol): 4, 6
- superpathway of mycolate biosynthesis: 4, 1
- stearate biosynthesis II (bacteria and plants): 4, 1
- pentose phosphate pathway (non-oxidative branch): 4, 3
- peptidoglycan biosynthesis III (mycobacteria): 4, 3
- NAD de novo biosynthesis I (from aspartate): 3, 3
- guanosine ribonucleotides de novo biosynthesis: 3, 3
- L-methionine biosynthesis I: 3, 3
- S-adenosyl-L-methionine cycle I: 3, 3
- stellatic acid biosynthesis: 3, 1
- 5-aminoimidazole ribonucleotide biosynthesis I: 3, 3
- glucosylglycerol biosynthesis: 3, 3
- L-Ndelta-acetylornithine biosynthesis: 3, 3
- L-ornithine biosynthesis II: 3, 3
- L-proline biosynthesis I: 3, 3
- ppGpp biosynthesis: 3, 1
- 1,3-propanediol biosynthesis (engineered): 3, 3
- UDP-N-acetyl-D-galactosamine biosynthesis II: 3, 3
- glycogen degradation I: 3, 3
- sucrose degradation III (sucrose invertase): 3, 3
- sucrose degradation II (sucrose synthase): 3, 3
- starch biosynthesis: 3, 3
- NAD/NADP-NADH/NADPH cytosolic interconversion (yeast): 3, 3
- Entner-Doudoroff pathway II (non-phosphorylative): 3, 3
- D-galactose degradation I (Leloir pathway): 3, 3
- D-galactose degradation V (Leloir pathway): 3, 3
- D-galactose detoxification: 3, 3
- formate assimilation into 5,10-methylenetetrahydrofolate: 3, 2
- flavin biosynthesis III (fungi): 3, 2
- thiazole biosynthesis I (facultative anaerobic bacteria): 3, 3
- thiazole biosynthesis II (aerobic bacteria): 3, 3
- pyrimidine deoxyribonucleotides de novo biosynthesis II: 3, 3
- L-isoleucine biosynthesis I (from threonine): 3, 4
- L-isoleucine biosynthesis III: 3, 4
- L-valine biosynthesis: 3, 4
- pyruvate fermentation to isobutanol (engineered): 3, 4
- UMP biosynthesis II: 3, 4
- homocysteine and cysteine interconversion: 3, 3
- UTP and CTP dephosphorylation I: 3, 2
- glyoxylate cycle: 3, 2
- chorismate biosynthesis from 3-dehydroquinate: 3, 3
- pyridoxal 5'-phosphate salvage II (plants): 3, 2
- urea cycle: 3, 3
- adenosine ribonucleotides de novo biosynthesis: 3, 3
- C4 photosynthetic carbon assimilation cycle, NAD-ME type: 3, 5
- C4 photosynthetic carbon assimilation cycle, PEPCK type: 3, 5
- reductive TCA cycle II: 3, 3
- octanoyl-[acyl-carrier protein] biosynthesis (mitochondria, yeast): 3, 2
- coenzyme A biosynthesis I (prokaryotic): 3, 2
- sucrose degradation IV (sucrose phosphorylase): 3, 3
- pentose phosphate pathway (partial): 3, 2
- 1-butanol autotrophic biosynthesis (engineered): 3, 4
- NAD phosphorylation and dephosphorylation: 3, 4
- toxoflavin biosynthesis: 3, 2
- L-proline biosynthesis II (from arginine): 3, 3
- thiamine salvage IV (yeast): 3, 3
- protein Pupylation and dePupylation: 3, 2
- CMP-legionaminate biosynthesis I: 2, 2
- UDP-N-acetyl-D-galactosamine biosynthesis III: 2, 2
- nicotine biosynthesis: 2, 2
- superpathway of nicotine biosynthesis: 2, 2
- (aminomethyl)phosphonate degradation: 2, 3
- glyphosate degradation III: 2, 3
- adenine salvage: 2, 2
- S-adenosyl-L-methionine cycle II: 2, 2
- tetrahydrofolate biosynthesis: 2, 2
- all-trans-farnesol biosynthesis: 2, 1
- bisabolene biosynthesis (engineered): 2, 1
- mono-trans, poly-cis decaprenyl phosphate biosynthesis: 2, 2
- trans, trans-farnesyl diphosphate biosynthesis: 2, 1
- photorespiration: 2, 2
- purine deoxyribonucleosides salvage: 2, 2
- folate polyglutamylation: 2, 2
- rhizocticin A and B biosynthesis: 2, 1
- GDP-glucose biosynthesis: 2, 2
- glucose and glucose-1-phosphate degradation: 2, 2
- trehalose degradation I (low osmolarity): 2, 4
- trehalose degradation V: 2, 2
- UDP-alpha-D-glucose biosynthesis I: 2, 2
- glycogen biosynthesis I (from ADP-D-Glucose): 2, 2
- formaldehyde oxidation I: 2, 2
- pentose phosphate pathway (oxidative branch) I: 2, 3
- superpathway of UDP-glucose-derived O-antigen building blocks biosynthesis: 2, 2
- L-serine biosynthesis I: 2, 4
- methyl phomopsenoate biosynthesis: 2, 1
- flavin biosynthesis II (archaea): 2, 2
- flavin biosynthesis IV (mammalian): 2, 1
- pyrimidine deoxyribonucleotides biosynthesis from CTP: 2, 2
- pyrimidine deoxyribonucleotides de novo biosynthesis I: 2, 2
- pyrimidine deoxyribonucleotides de novo biosynthesis IV: 2, 2
- L-isoleucine biosynthesis II: 2, 3
- L-isoleucine biosynthesis IV: 2, 3
- 3-dehydroquinate biosynthesis I: 2, 3
- xylitol degradation: 2, 2
- UTP and CTP de novo biosynthesis: 2, 2
- bile acids degradation: 2, 1
- (R)- and (S)-3-hydroxybutanoate biosynthesis (engineered): 2, 1
- 3-dehydroquinate biosynthesis II (archaea): 2, 3
- L-homoserine biosynthesis: 2, 3
- L-methionine biosynthesis IV (archaea): 2, 3
- ectoine biosynthesis: 2, 3
- grixazone biosynthesis: 2, 3
- norspermidine biosynthesis: 2, 3
- spermidine biosynthesis II: 2, 3
- L-asparagine degradation III (mammalian): 2, 3
- nitric oxide biosynthesis II (mammals): 2, 2
- L-arabinose degradation I: 2, 2
- ethanol degradation I: 2, 1
- pyruvate fermentation to ethanol I: 2, 1
- pyruvate fermentation to ethanol III: 2, 1
- adenine and adenosine salvage II: 2, 2
- autoinducer AI-2 biosynthesis I: 2, 2
- autoinducer AI-2 biosynthesis II (Vibrio): 2, 2
- L-lysine fermentation to acetate and butanoate: 2, 2
- acetate and ATP formation from acetyl-CoA I: 2, 2
- gallate degradation III (anaerobic): 2, 2
- methanogenesis from acetate: 2, 2
- purine nucleobases degradation I (anaerobic): 2, 2
- pyruvate fermentation to acetate II: 2, 2
- pyruvate fermentation to acetate IV: 2, 2
- palmitoleate biosynthesis I (from (5Z)-dodec-5-enoate): 2, 1
- (5Z)-dodecenoate biosynthesis I: 2, 2
- 2,4-dinitrotoluene degradation: 2, 1
- stearate biosynthesis III (fungi): 2, 1
- sucrose degradation V (sucrose alpha-glucosidase): 2, 3
- 8-amino-7-oxononanoate biosynthesis I: 2, 1
- Entner-Doudoroff pathway III (semi-phosphorylative): 2, 2
- photosynthetic 3-hydroxybutanoate biosynthesis (engineered): 2, 2
- type IV lipoteichoic acid biosynthesis (S. pneumoniae): 2, 6
- glutathione-mediated detoxification II: 2, 4
- phosphatidylinositol biosynthesis I (bacteria): 2, 2
- glutaminyl-tRNAgln biosynthesis via transamidation: 2, 3
- NAD/NADH phosphorylation and dephosphorylation: 2, 2
- L-lysine biosynthesis V: 2, 2
- L-homomethionine biosynthesis: 2, 2
- peptidoglycan biosynthesis II (staphylococci): 2, 1
- glycogen biosynthesis III (from alpha-maltose 1-phosphate): 2, 2
- D-xylose degradation I: 2, 2
- NAD biosynthesis from 2-amino-3-carboxymuconate semialdehyde: 2, 2
- L-arginine degradation VI (arginase 2 pathway): 2, 2
- L-ornithine degradation II (Stickland reaction): 2, 2
- NAD phosphorylation and transhydrogenation: 2, 3
- 4-amino-2-methyl-5-diphosphomethylpyrimidine biosynthesis (yeast): 2, 2
- anaerobic energy metabolism (invertebrates, mitochondrial): 2, 3
- thiamine formation from pyrithiamine and oxythiamine (yeast): 2, 2
- thiamine salvage II: 2, 2
- chitin biosynthesis: 2, 2
- coenzyme A biosynthesis II (eukaryotic): 2, 2
- formaldehyde oxidation VII (THF pathway): 2, 1
- L-lactaldehyde degradation (anaerobic): 1, 1
- pyruvate fermentation to lactate: 1, 2
- L-glutamate degradation V (via hydroxyglutarate): 1, 1
- inosine 5'-phosphate degradation: 1, 1
- adenine and adenosine salvage III: 1, 1
- bacimethrin and bacimethrin pyrophosphate biosynthesis: 1, 1
- L-methionine biosynthesis II (plants): 1, 1
- L-methionine biosynthesis III: 1, 1
- guanine and guanosine salvage: 1, 1
- guanine and guanosine salvage II: 1, 1
- S-methyl-5-thio-alpha-D-ribose 1-phosphate degradation I: 1, 1
- 6-hydroxymethyl-dihydropterin diphosphate biosynthesis I: 1, 1
- 6-hydroxymethyl-dihydropterin diphosphate biosynthesis IV (Plasmodium): 1, 1
- drosopterin and aurodrosopterin biosynthesis: 1, 1
- erythro-tetrahydrobiopterin biosynthesis I: 1, 1
- erythro-tetrahydrobiopterin biosynthesis II: 1, 1
- preQ0 biosynthesis: 1, 1
- tetrahydromonapterin biosynthesis: 1, 1
- threo-tetrahydrobiopterin biosynthesis: 1, 1
- (3R)-linalool biosynthesis: 1, 1
- (3S)-linalool biosynthesis: 1, 1
- geranyl diphosphate biosynthesis: 1, 1
- ipsdienol biosynthesis: 1, 1
- linalool biosynthesis I: 1, 1
- viridicatumtoxin biosynthesis: 1, 1
- L-ascorbate biosynthesis VI (engineered pathway): 1, 1
- ketogluconate metabolism: 1, 1
- glycine betaine degradation I: 1, 1
- glycine betaine degradation II (mammalian): 1, 1
- glycine biosynthesis I: 1, 1
- ethylene glycol degradation: 1, 1
- CDP-diacylglycerol biosynthesis I: 1, 1
- CDP-diacylglycerol biosynthesis II: 1, 1
- CDP-diacylglycerol biosynthesis III: 1, 1
- L-glutamate biosynthesis III: 1, 1
- nitrate reduction V (assimilatory): 1, 1
- nitrate reduction VI (assimilatory): 1, 1
- ergothioneine biosynthesis I (bacteria): 1, 1
- glutathione biosynthesis: 1, 1
- homoglutathione biosynthesis: 1, 1
- L-glutamate biosynthesis IV: 1, 2
- ammonia assimilation cycle I: 1, 2
- D-gluconate degradation: 1, 1
- L-idonate degradation: 1, 1
- sorbitol biosynthesis II: 1, 1
- trehalose degradation II (cytosolic): 1, 1
- trehalose degradation IV: 1, 1
- type I lipoteichoic acid biosynthesis (S. aureus): 1, 1
- superpathway of glycolysis and the Entner-Doudoroff pathway: 1, 1
- 2-O-alpha-mannosyl-D-glycerate degradation: 1, 1
- D-galactarate degradation I: 1, 1
- D-glucarate degradation I: 1, 1
- glycolate and glyoxylate degradation I: 1, 1
- O-antigen building blocks biosynthesis (E. coli): 1, 1
- UDP-alpha-D-galactofuranose biosynthesis: 1, 1
- detoxification of reactive carbonyls in chloroplasts: 1, 1
- methylglyoxal degradation III: 1, 1
- brassicicene C biosynthesis: 1, 1
- fusicoccin A biosynthesis: 1, 1
- geranylgeranyl diphosphate biosynthesis: 1, 1
- ophiobolin F biosynthesis: 1, 1
- paspaline biosynthesis: 1, 1
- plaunotol biosynthesis: 1, 1
- guanosine nucleotides degradation I: 1, 1
- L-alanine biosynthesis III: 1, 1
- molybdenum cofactor biosynthesis: 1, 1
- tRNA-uridine 2-thiolation (bacteria): 1, 1
- tRNA-uridine 2-thiolation (cytoplasmic): 1, 1
- tRNA-uridine 2-thiolation (mammalian mitochondria): 1, 1
- tRNA-uridine 2-thiolation (thermophilic bacteria): 1, 1
- tRNA-uridine 2-thiolation (yeast mitochondria): 1, 1
- pyridoxal 5'-phosphate biosynthesis I: 1, 1
- pyrimidine deoxyribonucleotide phosphorylation: 1, 1
- pyrimidine deoxyribonucleotides de novo biosynthesis III: 1, 1
- dTDP-3-acetamido-3,6-dideoxy-alpha-D-glucose biosynthesis: 1, 1
- dTDP-3-acetamido-alpha-D-fucose biosynthesis: 1, 1
- dTDP-4-O-demethyl-beta-L-noviose biosynthesis: 1, 1
- dTDP-6-deoxy-alpha-D-allose biosynthesis: 1, 1
- dTDP-D-beta-fucofuranose biosynthesis: 1, 1
- dTDP-D-desosamine biosynthesis: 1, 1
- dTDP-D-forosamine biosynthesis: 1, 1
- dTDP-D-olivose, dTDP-D-oliose and dTDP-D-mycarose biosynthesis: 1, 1
- dTDP-D-ravidosamine and dTDP-4-acetyl-D-ravidosamine biosynthesis: 1, 1
- dTDP-L-daunosamine biosynthesis: 1, 1
- dTDP-L-megosamine biosynthesis: 1, 1
- dTDP-L-mycarose biosynthesis: 1, 1
- dTDP-L-olivose biosynthesis: 1, 1
- dTDP-L-rhamnose biosynthesis: 1, 1
- dTDP-N-acetylthomosamine biosynthesis: 1, 1
- dTDP-N-acetylviosamine biosynthesis: 1, 1
- dTDP-alpha-D-mycaminose biosynthesis: 1, 1
- dTDP-beta-L-4-epi-vancosamine biosynthesis: 1, 1
- dTDP-beta-L-digitoxose biosynthesis: 1, 1
- DIBOA-glucoside biosynthesis: 1, 1
- demethylmenaquinol-8 biosynthesis I: 1, 1
- N6-L-threonylcarbamoyladenosine37-modified tRNA biosynthesis: 1, 1
- D-cycloserine biosynthesis: 1, 1
- L-cysteine biosynthesis III (from L-homocysteine): 1, 1
- UTP and CTP dephosphorylation II: 1, 1
- glycocholate metabolism (bacteria): 1, 1
- tunicamycin biosynthesis: 1, 1
- lactose degradation III: 1, 1
- L-asparagine degradation I: 1, 1
- superpathway of L-aspartate and L-asparagine biosynthesis: 1, 1
- 4-hydroxy-2(1H)-quinolone biosynthesis: 1, 2
- acridone alkaloid biosynthesis: 1, 2
- adenosine nucleotides degradation II: 1, 1
- melibiose degradation: 1, 1
- acetaldehyde biosynthesis I: 1, 1
- chitin degradation to ethanol: 1, 1
- ethanol degradation II: 1, 1
- pyruvate fermentation to ethanol II: 1, 1
- L-alanine biosynthesis I: 1, 1
- L-alanine degradation I: 1, 1
- L-alanine biosynthesis II: 1, 2
- L-alanine degradation II (to D-lactate): 1, 2
- L-alanine degradation III: 1, 2
- adenine and adenosine salvage I: 1, 1
- fatty acid beta-oxidation (peroxisome, yeast): 1, 4
- fatty acid beta-oxidation I: 1, 4
- fatty acid beta-oxidation II (peroxisome): 1, 4
- fatty acid beta-oxidation VI (peroxisome): 1, 4
- mithramycin biosynthesis: 1, 1
- L-ornithine biosynthesis I: 1, 1
- L-homocysteine biosynthesis: 1, 2
- pyruvate fermentation to (R)-acetoin I: 1, 2
- pyruvate fermentation to (R)-acetoin II: 1, 2
- pyruvate fermentation to (S)-acetoin: 1, 2
- glycine degradation (Stickland reaction): 1, 1
- 2'-deoxy-alpha-D-ribose 1-phosphate degradation: 1, 1
- 2-aminoethylphosphonate degradation I: 1, 1
- 2-hydroxypenta-2,4-dienoate degradation: 1, 1
- L-threonine degradation IV: 1, 1
- triethylamine degradation: 1, 1
- 2-oxoisovalerate decarboxylation to isobutanoyl-CoA: 1, 1
- fatty acid elongation -- saturated: 1, 1
- D-serine metabolism: 1, 1
- vancomycin resistance II: 1, 1
- adenosine deoxyribonucleotides de novo biosynthesis II: 1, 1
- cis-vaccenate biosynthesis: 1, 1
- ethiin metabolism: 1, 1
- D-galactosamine and N-acetyl-D-galactosamine degradation: 1, 1
- N-acetyl-D-galactosamine degradation: 1, 1
- pyruvate decarboxylation to acetyl CoA: 1, 1
- L-aspartate biosynthesis: 1, 2
- L-aspartate degradation I: 1, 2
- L-aspartate degradation II: 1, 2
- L-glutamate degradation II: 1, 2
- base-degraded thiamine salvage: 1, 1
- thiamine diphosphate biosynthesis II (Bacillus): 1, 1
- thiamine diphosphate biosynthesis III (Staphylococcus): 1, 1
- bacterial bioluminescence: 1, 1
- two-component alkanesulfonate monooxygenase: 1, 1
- xyloglucan degradation II (exoglucanase): 1, 1
- guanosine deoxyribonucleotides de novo biosynthesis II: 1, 1
- sucrose degradation I (sucrose phosphotransferase): 1, 1
- methanofuran biosynthesis: 1, 1
- L-serine biosynthesis II: 1, 1
- 3-methylbutanol biosynthesis (engineered): 1, 1
- L-leucine biosynthesis: 1, 1
- thioredoxin pathway: 1, 2
- gallate biosynthesis: 1, 1
- quinate degradation I: 1, 1
- quinate degradation II: 1, 1
- (5Z)-dodecenoate biosynthesis II: 1, 1
- alkane biosynthesis II: 1, 3
- long chain fatty acid ester synthesis (engineered): 1, 3
- long-chain fatty acid activation: 1, 3
- phosphatidylcholine acyl editing: 1, 3
- wax esters biosynthesis II: 1, 3
- 2-oxoglutarate decarboxylation to succinyl-CoA: 1, 1
- alpha-dystroglycan glycosylation: 1, 1
- poly(ribitol phosphate) wall teichoic acid biosynthesis I (B. subtilis): 1, 1
- poly(ribitol phosphate) wall teichoic acid biosynthesis II (S. aureus): 1, 1
- oleate biosynthesis IV (anaerobic): 1, 1
- tetrapyrrole biosynthesis I (from glutamate): 1, 1
- L-selenocysteine biosynthesis I (bacteria): 1, 1
- L-selenocysteine biosynthesis II (archaea and eukaryotes): 1, 1
- glutathione-mediated detoxification I: 1, 2
- gamma-glutamyl cycle: 1, 1
- glutathione degradation (DUG pathway - yeast): 1, 1
- NAD salvage pathway III (to nicotinamide riboside): 1, 1
- choline biosynthesis I: 1, 1
- fatty acid biosynthesis initiation I: 1, 1
- cis-zeatin biosynthesis: 1, 1
- L-asparagine biosynthesis III (tRNA-dependent): 1, 2
- L-valine degradation I: 1, 1
- peptidoglycan cross-bridge biosynthesis III (Enterococcus faecalis): 1, 2
- queuosine biosynthesis: 1, 1
- peptidoglycan biosynthesis IV (Enterococcus faecium): 1, 1
- L-leucine degradation I: 1, 1
- ATP biosynthesis: 1, 3
- tabtoxinine-beta-lactam biosynthesis: 1, 1
- superpathway of glyoxylate cycle and fatty acid degradation: 1, 1
- cellulose degradation II (fungi): 1, 2
- L-isoleucine degradation I: 1, 1
- heme degradation V: 1, 1
- aerobic respiration I (cytochrome c): 1, 1
- aerobic respiration II (cytochrome c) (yeast): 1, 1
- aerobic respiration III (alternative oxidase pathway): 1, 1
- succinate to cytochrome bd oxidase electron transfer: 1, 1
- succinate to cytochrome bo oxidase electron transfer: 1, 1
- indole-3-acetate biosynthesis I: 1, 1
- indolmycin biosynthesis: 1, 1
- L-ascorbate degradation I (bacterial, anaerobic): 1, 1
- L-ascorbate degradation II (bacterial, aerobic): 1, 1
- L-lyxose degradation: 1, 1
- ribose phosphorylation: 1, 1
- 5,6-dimethylbenzimidazole biosynthesis I (aerobic): 1, 1
- roseoflavin biosynthesis: 1, 1
- tetracycline and oxytetracycline biosynthesis: 1, 1
- oleandomycin activation/inactivation: 1, 2
- pyridoxal 5'-phosphate biosynthesis II: 1, 1
- D-arabitol degradation: 1, 1
- pyrimidine ribonucleosides salvage II: 1, 1
- pyrimidine nucleobases salvage I: 1, 1
- UDP-alpha-D-galactose biosynthesis: 1, 1
- colanic acid building blocks biosynthesis: 1, 1
- dimethylsulfoniopropanoate biosynthesis III (algae): 1, 1
- ethylene biosynthesis III (microbes): 1, 1
- propane degradation I: 1, 1
- propane degradation II: 1, 1
- 4-amino-2-methyl-5-diphosphomethylpyrimidine biosynthesis: 1, 1
- PRPP biosynthesis: 1, 2
- pyrimidine deoxyribonucleosides salvage: 1, 1
- L-threonine biosynthesis: 1, 1
- L-threonine degradation V: 1, 1
- 3-hydroxypropanoate cycle: 1, 1
- 3-hydroxypropanoate/4-hydroxybutanate cycle: 1, 1
- propanoyl CoA degradation I: 1, 1
- procollagen hydroxylation and glycosylation: 1, 1
- thiamine diphosphate biosynthesis IV (eukaryotes): 1, 1
- glycogen degradation II: 1, 1
- starch degradation III: 1, 1
- starch degradation V: 1, 1
- streptomycin biosynthesis: 1, 1
- L-arginine degradation II (AST pathway): 1, 1
- incomplete reductive TCA cycle: 1, 2
- pyruvate fermentation to acetate V: 1, 2
- pyruvate fermentation to acetate VI: 1, 2
- sulfoacetaldehyde degradation I: 1, 1
- sulfolactate degradation II: 1, 1
- quinoxaline-2-carboxylate biosynthesis: 1, 1
- L-cysteine biosynthesis IX (Trichomonas vaginalis): 1, 2
- 1,5-anhydrofructose degradation: 1, 1
- D-sorbitol biosynthesis I: 1, 1
- GDP-mannose biosynthesis: 1, 1
- sucrose biosynthesis III: 1, 1
- C4 photosynthetic carbon assimilation cycle, NADP-ME type: 1, 1
- CO2 fixation into oxaloacetate (anaplerotic): 1, 1
- Methanobacterium thermoautotrophicum biosynthetic metabolism: 1, 1
- 4-aminobenzoate biosynthesis: 1, 1
- L-arginine degradation I (arginase pathway): 1, 1
- L-citrulline degradation: 1, 1
- sedoheptulose bisphosphate bypass: 1, 1
- 2'-deoxymugineic acid phytosiderophore biosynthesis: 1, 1
- L-methionine degradation I (to L-homocysteine): 1, 1
- S-adenosyl-L-methionine biosynthesis: 1, 1
- ethylene biosynthesis I (plants): 1, 1
- aliphatic glucosinolate biosynthesis, side chain elongation cycle: 1, 1
- NAD salvage pathway I (PNC VI cycle): 1, 1
- NAD salvage pathway II (PNC IV cycle): 1, 1
- NAD salvage pathway V (PNC V cycle): 1, 1
- pyridine nucleotide cycling (plants): 1, 1
- NAD/NADP-NADH/NADPH mitochondrial interconversion (yeast): 1, 1
- anthranilate degradation II (aerobic): 1, 1
- 1D-myo-inositol hexakisphosphate biosynthesis III (Spirodela polyrrhiza): 1, 1
- 1D-myo-inositol hexakisphosphate biosynthesis IV (Dictyostelium): 1, 1
- di-myo-inositol phosphate biosynthesis: 1, 1
- mycothiol biosynthesis: 1, 1
- myo-inositol biosynthesis: 1, 1
- S-methyl-5'-thioadenosine degradation I: 1, 1
- S-methyl-5'-thioadenosine degradation IV: 1, 1
- L-histidine degradation III: 1, 1
- tetrahydrofolate salvage from 5,10-methenyltetrahydrofolate: 1, 1
- 3-hydroxy-L-homotyrosine biosynthesis: 1, 1
- mannitol cycle: 1, 1